AGORA2 Bacillus cereus HD73: Plant polysaccharide degradation
Organism: Bacillus cereus HD73
5 reactions and 4 genes.

- Apigenin 7-O-beta-D-glucoside + UDP-apiose ⇌ Apigenin 7-O-[beta-D-apiosyl-(1->2)-beta-D-glucoside] + H+ + UDP in the cytosol. UDP-apiose:apigenin 7-O-beta-D-glucoside 2-O-beta-D-apiofuranosyltransferase, encoded by IG1_RS02455.
- 2 H2O + Kestose (2 fru, 1 glc inulin-type fructo-oligosaccharide) → 2 D-Fructose + D-glucose in the extracellular space. Beta-2-1 fructan degradation, extracellular (EC 3.2.1.65), no gene assigned.
- 4 H2O + Kestopentaose (4 fru, 1 glc inulin-type fructo-oligosaccharide) → 4 D-Fructose + D-glucose in the extracellular space. Beta-2-1 fructan degradation, extracellular (EC 3.2.1.65), no gene assigned.
- 3 H2O + Kestotetraose (3 fru, 1 glc inulin-type fructo-oligosaccharide) → 3 D-Fructose + D-glucose in the extracellular space. Beta-2-1 fructan degradation, extracellular (EC 3.2.1.65), no gene assigned.
- H2O + Sucrose → D-Fructose + D-glucose in the cytosol. sucrose hydrolyzing enzyme (EC 3.2.1.26), encoded by WP_001044704.1 or IG1_RS04585 or WP_002101282.1.